Transport in Lactiplantibacillus plantarum
Subsystem of Lactobacillus plantarum strain Nizo2814 (Tjmoutinho/Lactobacillus), a genome-scale metabolic model of Lactiplantibacillus plantarum. It holds 110 reactions and 113 genes.
The model file names no subsystems; reactions are grouped by the subsystem or pathway that their identifiers have in BiGG, VMH, KEGG or MetaCyc, so a group may be only a fragment of its pathway.

reaction | equation | compartment | EC | gene rule | PMID
hydrogenase (ubiquinone-8: 2 protons) | 2 H+ [cytosol] + H2 [cytosol] + Ubiquinone-8 [cytosol] => 2 H+ [extracellular] + Ubiquinol-8 [cytosol] | several | 1.18.99.1 | 1590_._216_._peg_._3307 | -
L-methionine R-oxide transport via ABC system | H2O [cytosol] + ATP [cytosol] + L-methionine R-oxide [extracellular] => ADP [cytosol] + Phosphate [cytosol] + H+ [cytosol] + L-methionine R-oxide [cytosol] | several | - | (1590_._216_._peg_._1540 or 1590_._216_._peg_._3135) and (1590_._216_._peg_._1541 or 1590_._216_._peg_._3136) | -
Lead (Pb+2) ABC transporter | H2O [cytosol] + ATP [cytosol] + Pb [cytosol] => ADP [cytosol] + Phosphate [cytosol] + H+ [cytosol] + Pb [extracellular] | several | - | 1590_._216_._peg_._2068 or 1590_._216_._peg_._2347 or 1590_._216_._peg_._365 | -
glycine transport in/out via proton symport | Glycine [extracellular] + H+ [extracellular] <=> Glycine [cytosol] + H+ [cytosol] | several | 2.A.3.1.- | 1590_._216_._peg_._1364 or 1590_._216_._peg_._2367 or 1590_._216_._peg_._3079 | -
oligopeptide-transporting ATPase | H2O [cytosol] + ATP [cytosol] + L-alanylglycine [extracellular] => ADP [cytosol] + Phosphate [cytosol] + H+ [cytosol] + L-alanylglycine [cytosol] | several | 3.6.3.23, 3.A.1.5.- | 1590_._216_._peg_._995 or 1590_._216_._peg_._997 or 1590_._216_._peg_._996 or (1590_._216_._peg_._1848 or 1590_._216_._peg_._1849 or 1590_._216_._peg_._1942 or 1590_._216_._peg_._2793 or 1590_._216_._peg_._2991 or 1590_._216_._peg_._3012 or 1590_._216_._peg_._809 or 1590_._216_._peg_._999) | -
Dipeptide transport via ABC system (ala-thr) | H2O [cytosol] + ATP [cytosol] + ala-L-Thr-L [extracellular] => ADP [cytosol] + Phosphate [cytosol] + H+ [cytosol] + ala-L-Thr-L [cytosol] | several | 3.A.1.5.- | 1590_._216_._peg_._995 or 1590_._216_._peg_._997 or 1590_._216_._peg_._996 or (1590_._216_._peg_._1848 or 1590_._216_._peg_._1849 or 1590_._216_._peg_._1942 or 1590_._216_._peg_._2793 or 1590_._216_._peg_._2991 or 1590_._216_._peg_._3012 or 1590_._216_._peg_._809 or 1590_._216_._peg_._999) | -
Dipeptide transport via ABC system (ala-glu) | H2O [cytosol] + ATP [cytosol] + ala-L-glu-L [extracellular] => ADP [cytosol] + Phosphate [cytosol] + H+ [cytosol] + ala-L-glu-L [cytosol] | several | 3.A.1.5.- | 1590_._216_._peg_._995 or 1590_._216_._peg_._997 or 1590_._216_._peg_._996 or (1590_._216_._peg_._1848 or 1590_._216_._peg_._1849 or 1590_._216_._peg_._1942 or 1590_._216_._peg_._2793 or 1590_._216_._peg_._2991 or 1590_._216_._peg_._3012 or 1590_._216_._peg_._809 or 1590_._216_._peg_._999) | -
salicin transport via PEP:Pyr PTS | Phosphoenolpyruvate [cytosol] + Salicin [extracellular] <=> Pyruvate [cytosol] + Salicin-6P [cytosol] | several | - | (1590_._216_._peg_._2228 or 1590_._216_._peg_._2232 or 1590_._216_._peg_._2623 or 1590_._216_._peg_._2884) and (1590_._216_._peg_._2228 or 1590_._216_._peg_._2232 or 1590_._216_._peg_._2884) and (1590_._216_._peg_._2228 or 1590_._216_._peg_._2232 or 1590_._216_._peg_._2884) and 1590_._216_._peg_._989 | -
D-glucosamine transport via PEP:Pyr PTS | Phosphoenolpyruvate [cytosol] + GLUM [extracellular] <=> Pyruvate [cytosol] + D-Glucosamine phosphate [cytosol] | several | - | 1590_._216_._peg_._989 | -
D-fructose transport via PEP:Pyr PTS | Phosphoenolpyruvate [cytosol] + D-Fructose [extracellular] <=> Pyruvate [cytosol] + D-fructose-1-phosphate [cytosol] | several | - | 1590_._216_._peg_._41 and 1590_._216_._peg_._41 and 1590_._216_._peg_._41 and 1590_._216_._peg_._989 | -
mannitol transport via PEP:Pyr PTS | Phosphoenolpyruvate [cytosol] + D-Mannitol [extracellular] <=> Pyruvate [cytosol] + D-mannitol-1-phosphate [cytosol] | several | - | 1590_._216_._peg_._1818 and 1590_._216_._peg_._1820 and 1590_._216_._peg_._1820 and 1590_._216_._peg_._989 | -
maltose transport via PEP:Pyr PTS | Phosphoenolpyruvate [cytosol] + Maltose [extracellular] <=> Pyruvate [cytosol] + maltose-6-phosphate [cytosol] | several | - | 1590_._216_._peg_._989 | -
sucrose transport via PEP:Pyr PTS | Phosphoenolpyruvate [cytosol] + Sucrose [extracellular] <=> Pyruvate [cytosol] + 6-Phosphosucrose [cytosol] | several | - | (1590_._216_._peg_._1860 or 1590_._216_._peg_._601) and (1590_._216_._peg_._1860 or 1590_._216_._peg_._601) and 1590_._216_._peg_._989 | -
Galactitol transport via PEP:Pyr PTS | Phosphoenolpyruvate [cytosol] + Dulcose [extracellular] <=> Pyruvate [cytosol] + Galactitol 1-phosphate [cytosol] | several | - | 1590_._216_._peg_._2210 and 1590_._216_._peg_._2211 and 1590_._216_._peg_._989 | -
N-Acetyl-D-glucosamine transport via PEP:Pyr PTS | Phosphoenolpyruvate [cytosol] + N-Acetyl-D-glucosamine [extracellular] <=> Pyruvate [cytosol] + N-Acetyl-D-glucosamine 6-phosphate [cytosol] | several | - | (1590_._216_._peg_._1638 or 1590_._216_._peg_._2143) and (1590_._216_._peg_._1638 or 1590_._216_._peg_._2143) and 1590_._216_._peg_._989 | -
arbutin transport via PEP:Pyr PTS | Phosphoenolpyruvate [cytosol] + Ursin [extracellular] <=> Pyruvate [cytosol] + Arbutin-6P [cytosol] | several | - | (1590_._216_._peg_._2228 or 1590_._216_._peg_._2232 or 1590_._216_._peg_._2623 or 1590_._216_._peg_._2884) and (1590_._216_._peg_._2228 or 1590_._216_._peg_._2232 or 1590_._216_._peg_._2884) and (1590_._216_._peg_._2228 or 1590_._216_._peg_._2232 or 1590_._216_._peg_._2884) and 1590_._216_._peg_._989 | -
D-sorbitol transport via PEP:Pyr PTS | Phosphoenolpyruvate [cytosol] + Sorbitol [extracellular] <=> Pyruvate [cytosol] + Sorbitol 6-phosphate [cytosol] | several | - | 1590_._216_._peg_._2962 and 1590_._216_._peg_._2964 and 1590_._216_._peg_._989 | -
D-mannose transport via PEP:Pyr PTS | Phosphoenolpyruvate [cytosol] + D-Mannose [extracellular] <=> Pyruvate [cytosol] + D-mannose-6-phosphate [cytosol] | several | - | 1590_._216_._peg_._872 or ((1590_._216_._peg_._870 or 1590_._216_._peg_._875 or 1590_._216_._peg_._876) and (1590_._216_._peg_._870 or 1590_._216_._peg_._875 or 1590_._216_._peg_._876) and 1590_._216_._peg_._871 and 1590_._216_._peg_._989) | -
D-glucose transport via PEP:Pyr PTS | D-Glucose [extracellular] + Phosphoenolpyruvate [cytosol] <=> Pyruvate [cytosol] + D-glucose-6-phosphate [cytosol] | several | - | 1590_._216_._peg_._989 | -
trehalose transport via PEP:Pyr PTS | Phosphoenolpyruvate [cytosol] + TRHL [extracellular] <=> Pyruvate [cytosol] + Trehalose 6-phosphate [cytosol] | several | - | (1590_._216_._peg_._1790 or 1590_._216_._peg_._1791 or 1590_._216_._peg_._622) and (1590_._216_._peg_._1790 or 1590_._216_._peg_._1791 or 1590_._216_._peg_._622) and 1590_._216_._peg_._989 | -
cellobiose transport via PEP:Pyr PTS | Phosphoenolpyruvate [cytosol] + CELB [extracellular] <=> Pyruvate [cytosol] + cellobiose 6-phoshate [cytosol] | several | - | ((1590_._216_._peg_._1222 or 1590_._216_._peg_._2624) and (1590_._216_._peg_._1437 or 1590_._216_._peg_._1774 or 1590_._216_._peg_._1807 or 1590_._216_._peg_._2237 or 1590_._216_._peg_._2622 or 1590_._216_._peg_._322 or 1590_._216_._peg_._325 or 1590_._216_._peg_._3283 or 1590_._216_._peg_._432)) or (1590_._216_._peg_._1223 or 1590_._216_._peg_._1436 or 1590_._216_._peg_._2623) | -
Cadmium-translocating P-type ATPase | H2O [cytosol] + ATP [cytosol] + Cd2+ [cytosol] => ADP [cytosol] + Phosphate [cytosol] + H+ [cytosol] + Cd2+ [extracellular] | several | 3.6.3.3, 3.6.3.46, 3.A.3.-.- | 1590_._216_._peg_._2068 or 1590_._216_._peg_._2347 or 1590_._216_._peg_._365 | -
ATP phosphohydrolase (glycerol-3-phosphate-importing) | H2O [cytosol] + ATP [cytosol] + Glycerol-3-phosphate [extracellular] => ADP [cytosol] + Phosphate [cytosol] + H+ [cytosol] + Glycerol-3-phosphate [cytosol] | several | 3.6.3.20, 7.6.2.j | 1590_._216_._peg_._2685 or 1590_._216_._peg_._2686 | -
H2Ot5 | H2O [cytosol] => H2O [extracellular] | several | - | - | -
Na+/glutamate symport | L-Glutamate [extracellular] + Na+ [extracellular] <=> L-Glutamate [cytosol] + Na+ [cytosol] | several | - | 1590_._216_._peg_._2084 | -
L-arabinose transport via proton symport | H+ [extracellular] + L-Arabinose [extracellular] <=> H+ [cytosol] + L-Arabinose [cytosol] | several | - | 1590_._216_._peg_._2200 | -
oligopeptide-transporting ATPase | H2O [cytosol] + ATP [cytosol] + Cys-Gly [extracellular] => ADP [cytosol] + Phosphate [cytosol] + H+ [cytosol] + Cys-Gly [cytosol] | several | 3.6.3.23, 3.A.1.5.- | 1590_._216_._peg_._995 or 1590_._216_._peg_._997 or 1590_._216_._peg_._996 or (1590_._216_._peg_._1848 or 1590_._216_._peg_._1849 or 1590_._216_._peg_._1942 or 1590_._216_._peg_._2793 or 1590_._216_._peg_._2991 or 1590_._216_._peg_._3012 or 1590_._216_._peg_._809 or 1590_._216_._peg_._999) | -
D-gluconate transport via proton symport, reversible | H+ [extracellular] + GLCN [extracellular] <=> H+ [cytosol] + GLCN [cytosol] | several | - | 1590_._216_._peg_._1010 | -
Ammonia transport via diffusion | NH3 [extracellular] <=> NH3 [cytosol] | several | - | 1590_._216_._peg_._246 | -
iron (II) transport via ABC system | H2O [cytosol] + ATP [cytosol] + Fe2+ [extracellular] => ADP [cytosol] + Phosphate [cytosol] + H+ [cytosol] + Fe2+ [cytosol] | several | - | 1590_._216_._peg_._2561 | -
oligopeptide-transporting ATPase | H2O [cytosol] + ATP [cytosol] + Gly-Met [extracellular] => ADP [cytosol] + Phosphate [cytosol] + H+ [cytosol] + Gly-Met [cytosol] | several | 3.6.3.23, 3.A.1.5.- | 1590_._216_._peg_._995 or 1590_._216_._peg_._997 or 1590_._216_._peg_._996 or (1590_._216_._peg_._1848 or 1590_._216_._peg_._1849 or 1590_._216_._peg_._1942 or 1590_._216_._peg_._2793 or 1590_._216_._peg_._2991 or 1590_._216_._peg_._3012 or 1590_._216_._peg_._809 or 1590_._216_._peg_._999) | -
phosphate-transporting ATPase | H2O [cytosol] + ATP [cytosol] + Phosphate [extracellular] <=> ADP [cytosol] + 2 Phosphate [cytosol] + H+ [cytosol] | several | 3.6.3.27, 3.A.1.7.-, 7.3.2.1 | (1590_._216_._peg_._2742 or 1590_._216_._peg_._2752) and (1590_._216_._peg_._2755 or 1590_._216_._peg_._2756) and 1590_._216_._peg_._2753 and 1590_._216_._peg_._2754 | -
nonpolar-amino-acid-transporting ATPase | H2O [cytosol] + ATP [cytosol] + L-Methionine [extracellular] => ADP [cytosol] + Phosphate [cytosol] + L-Methionine [cytosol] + H+ [cytosol] | several | 3.6.3.22 | (1590_._216_._peg_._1540 or 1590_._216_._peg_._3135) and (1590_._216_._peg_._1541 or 1590_._216_._peg_._3136) | -
cytochrome oxidase bo3 (ubiquinol-8: 2.5 protons) | 0.5 O2 [cytosol] + 2.5 H+ [cytosol] + Ubiquinol-8 [cytosol] => H2O [cytosol] + 2.5 H+ [extracellular] + Ubiquinone-8 [cytosol] | several | - | 1590_._216_._peg_._3306 and 1590_._216_._peg_._3307 | -
Choline ABC transport | H2O [cytosol] + ATP [cytosol] + Choline sulfate [extracellular] => ADP [cytosol] + Phosphate [cytosol] + H+ [cytosol] + Choline sulfate [cytosol] | several | - | 1590_._216_._peg_._751 | -
zinc transport via ABC system | H2O [cytosol] + ATP [cytosol] + Zn2+ [extracellular] => ADP [cytosol] + Phosphate [cytosol] + Zn2+ [cytosol] + H+ [cytosol] | several | 3.A.1.15.-, 7.2.2.s | 1590_._216_._peg_._347 | -
choline transport via ABC system | H2O [cytosol] + ATP [cytosol] + Choline [extracellular] => ADP [cytosol] + Phosphate [cytosol] + H+ [cytosol] + Choline [cytosol] | several | - | 1590_._216_._peg_._751 | -
oligopeptide-transporting ATPase | H2O [cytosol] + ATP [cytosol] + ala-L-asp-L [extracellular] => ADP [cytosol] + Phosphate [cytosol] + H+ [cytosol] + ala-L-asp-L [cytosol] | several | 3.6.3.23, 3.A.1.5.- | 1590_._216_._peg_._995 or 1590_._216_._peg_._997 or 1590_._216_._peg_._996 or (1590_._216_._peg_._1848 or 1590_._216_._peg_._1849 or 1590_._216_._peg_._1942 or 1590_._216_._peg_._2793 or 1590_._216_._peg_._2991 or 1590_._216_._peg_._3012 or 1590_._216_._peg_._809 or 1590_._216_._peg_._999) | -
NADH dehydrogenase (demethylmenaquinone-8 & 2.8 protons) | NADH [cytosol] + 3.8 H+ [cytosol] + 2-Demethylmenaquinone 8 [cytosol] <=> NAD [cytosol] + 2.8 H+ [extracellular] + 2-Demethylmenaquinol 8 [cytosol] | several | 1.6.5.3 | 1590_._216_._peg_._2664 | -
Gly-Phe ABC transporters | H2O [cytosol] + ATP [cytosol] + Gly-Phe [extracellular] => ADP [cytosol] + Phosphate [cytosol] + H+ [cytosol] + Gly-Phe [cytosol] | several | 3.A.1.5.- | 1590_._216_._peg_._995 or 1590_._216_._peg_._997 or 1590_._216_._peg_._996 or (1590_._216_._peg_._1848 or 1590_._216_._peg_._1849 or 1590_._216_._peg_._1942 or 1590_._216_._peg_._2793 or 1590_._216_._peg_._2991 or 1590_._216_._peg_._3012 or 1590_._216_._peg_._809 or 1590_._216_._peg_._999) | -
D-serine transport via proton symport | H+ [extracellular] + D-Serine [extracellular] <=> H+ [cytosol] + D-Serine [cytosol] | several | 2.A.3.1.- | 1590_._216_._peg_._1364 or 1590_._216_._peg_._2367 or 1590_._216_._peg_._3079 | -
SERt2 | L-Serine [extracellular] + H+ [extracellular] <=> L-Serine [cytosol] + H+ [cytosol] | several | 2.A.42.-.- | (1590_._216_._peg_._1364 or 1590_._216_._peg_._2367 or 1590_._216_._peg_._3079) or 1590_._216_._peg_._839 | -
D-xylose transport in via proton symport | H+ [extracellular] + Xylose [extracellular] <=> H+ [cytosol] + Xylose [cytosol] | several | - | 1590_._216_._peg_._2200 or (1590_._216_._peg_._1419 or 1590_._216_._peg_._230) | -
ferrichrome transport via ABC system | H2O [cytosol] + ATP [cytosol] + Ferrichrome [extracellular] => ADP [cytosol] + Phosphate [cytosol] + H+ [cytosol] + Ferrichrome [cytosol] | several | - | 1590_._216_._peg_._408 | -
D-methionine transport via ABC system | H2O [cytosol] + ATP [cytosol] + D-Methionine [extracellular] => ADP [cytosol] + Phosphate [cytosol] + H+ [cytosol] + D-Methionine [cytosol] | several | 7.4.2.j | (1590_._216_._peg_._1540 or 1590_._216_._peg_._3135) and (1590_._216_._peg_._1541 or 1590_._216_._peg_._3136) | -
Butyro-betaine ABC transport | H2O [cytosol] + ATP [cytosol] + Butyro-betaine [extracellular] => ADP [cytosol] + Phosphate [cytosol] + H+ [cytosol] + Butyro-betaine [cytosol] | several | - | 1590_._216_._peg_._262 and 1590_._216_._peg_._262 and 1590_._216_._peg_._263 | -
Gly-Cys ABC transporters | H2O [cytosol] + ATP [cytosol] + Gly-Cys [extracellular] => ADP [cytosol] + Phosphate [cytosol] + H+ [cytosol] + Gly-Cys [cytosol] | several | 3.A.1.5.- | 1590_._216_._peg_._995 or 1590_._216_._peg_._997 or 1590_._216_._peg_._996 or (1590_._216_._peg_._1848 or 1590_._216_._peg_._1849 or 1590_._216_._peg_._1942 or 1590_._216_._peg_._2793 or 1590_._216_._peg_._2991 or 1590_._216_._peg_._3012 or 1590_._216_._peg_._809 or 1590_._216_._peg_._999) | -
Xanthine ion-coupled transport | H+ [extracellular] + XAN [extracellular] <=> H+ [cytosol] + XAN [cytosol] | several | 2.A.40.-.- | 1590_._216_._peg_._1159 | -
NADH dehydrogenase (ubiquinone-8 & 3.5 protons) | NADH [cytosol] + 4.5 H+ [cytosol] + Ubiquinone-8 [cytosol] <=> NAD [cytosol] + 3.5 H+ [extracellular] + Ubiquinol-8 [cytosol] | several | 1.6.5.3 | 1590_._216_._peg_._2664 | -
oligopeptide-transporting ATPase | H2O [cytosol] + ATP [cytosol] + Gly-Gln [extracellular] => ADP [cytosol] + Phosphate [cytosol] + H+ [cytosol] + Gly-Gln [cytosol] | several | 3.6.3.23, 3.A.1.5.- | 1590_._216_._peg_._995 or 1590_._216_._peg_._997 or 1590_._216_._peg_._996 or (1590_._216_._peg_._1848 or 1590_._216_._peg_._1849 or 1590_._216_._peg_._1942 or 1590_._216_._peg_._2793 or 1590_._216_._peg_._2991 or 1590_._216_._peg_._3012 or 1590_._216_._peg_._809 or 1590_._216_._peg_._999) | -
allantoin transport in via proton symport | H+ [extracellular] + Allantoin [extracellular] <=> H+ [cytosol] + Allantoin [cytosol] | several | - | 1590_._216_._peg_._2338 | -
riboflavin transport in via proton symport | H+ [extracellular] + Riboflavin [extracellular] <=> H+ [cytosol] + Riboflavin [cytosol] | several | - | 1590_._216_._peg_._207 | -
D-alanine transport via proton symport | H+ [extracellular] + D-Alanine [extracellular] <=> H+ [cytosol] + D-Alanine [cytosol] | several | 2.A.3.1.- | (1590_._216_._peg_._1364 or 1590_._216_._peg_._2367 or 1590_._216_._peg_._3079) or (1590_._216_._peg_._1364 or 1590_._216_._peg_._2367 or 1590_._216_._peg_._3079) | -
D-galactose transport in via proton symport | H+ [extracellular] + Galactose [extracellular] <=> H+ [cytosol] + Galactose [cytosol] | several | - | 1590_._216_._peg_._2200 | -
cytosine transport in via proton symport | H+ [extracellular] + Cytosine [extracellular] <=> H+ [cytosol] + Cytosine [cytosol] | several | - | 1590_._216_._peg_._2338 | -
Na+/malate symporter | L-Malate [extracellular] + Na+ [extracellular] <=> L-Malate [cytosol] + Na+ [cytosol] | several | - | 1590_._216_._peg_._3041 or 1590_._216_._peg_._3326 | -
a-ketoglutarate/malate translocator, extracellular | 2-Oxoglutarate [cytosol] + L-Malate [extracellular] <=> 2-Oxoglutarate [extracellular] + L-Malate [cytosol] | several | - | 1590_._216_._peg_._3338 | -
Transport of a-ketoglutarate, extracellular | 2-Oxoglutarate [extracellular] + H+ [extracellular] <=> 2-Oxoglutarate [cytosol] + H+ [cytosol] | several | 2.A.1.6.- | 1590_._216_._peg_._3041 or 1590_._216_._peg_._3326 | -
Maltose permease MAL31 | H+ [extracellular] + L-Malate [extracellular] <=> H+ [cytosol] + L-Malate [cytosol] | several | 2.A.56.-.- | 1590_._216_._peg_._3041 or 1590_._216_._peg_._3326 | -
Thiamine transporter | H+ [extracellular] + Thiamin [extracellular] <=> H+ [cytosol] + Thiamin [cytosol] | several | - | 1590_._216_._peg_._2338 | -
L-lactate reversible transport via proton symport | H+ [extracellular] + L-Lactate [extracellular] <=> H+ [cytosol] + L-Lactate [cytosol] | several | - | 1590_._216_._peg_._1510 | -
L-lysine reversible transport via proton symport | L-Lysine [extracellular] + H+ [extracellular] <=> L-Lysine [cytosol] + H+ [cytosol] | several | - | 1590_._216_._peg_._2128 | -
Glycine betaine transport via ABC system | H2O [cytosol] + ATP [cytosol] + BET [extracellular] => ADP [cytosol] + Phosphate [cytosol] + H+ [cytosol] + BET [cytosol] | several | 3.A.1.12.- | (1590_._216_._peg_._262 and 1590_._216_._peg_._262 and 1590_._216_._peg_._263) or 1590_._216_._peg_._263 | -
Gly-Try ABC transporters | H2O [cytosol] + ATP [cytosol] + Gly-Tyr [extracellular] => ADP [cytosol] + Phosphate [cytosol] + H+ [cytosol] + Gly-Tyr [cytosol] | several | 3.A.1.5.- | 1590_._216_._peg_._995 or 1590_._216_._peg_._997 or 1590_._216_._peg_._996 or (1590_._216_._peg_._1848 or 1590_._216_._peg_._1849 or 1590_._216_._peg_._1942 or 1590_._216_._peg_._2793 or 1590_._216_._peg_._2991 or 1590_._216_._peg_._3012 or 1590_._216_._peg_._809 or 1590_._216_._peg_._999) | -
ATP phosphohydrolase (ferric-ion-transporting) | H2O [cytosol] + ATP [cytosol] + fe3 [extracellular] => ADP [cytosol] + Phosphate [cytosol] + H+ [cytosol] + fe3 [cytosol] | several | 3.6.3.30, 7.2.2.e | - | -
Proton sodium antiport | H+ [cytosol] + Na+ [extracellular] <=> H+ [extracellular] + Na+ [cytosol] | several | - | (1590_._216_._peg_._2077 or 1590_._216_._peg_._292) or (1590_._216_._peg_._1082 or 1590_._216_._peg_._1133 or 1590_._216_._peg_._2822 or 1590_._216_._peg_._2900) or (1590_._216_._peg_._1082 or 1590_._216_._peg_._1133 or 1590_._216_._peg_._2822 or 1590_._216_._peg_._2900) | -
manganese transport in via proton symport | Mn2+ [extracellular] + H+ [extracellular] => Mn2+ [cytosol] + H+ [cytosol] | several | 2.A.55.-.- | 1590_._216_._peg_._1618 or 1590_._216_._peg_._1784 or 1590_._216_._peg_._1982 or 1590_._216_._peg_._2101 | -
cobalt transport in/out via permease (no H+) | Co2+ [cytosol] <=> Co2+ [extracellular] | several | - | 1590_._216_._peg_._663 | -
arsenobetaine transport in via ABC system | H2O [cytosol] + ATP [cytosol] + ARSENOBETAINE [extracellular] => ADP [cytosol] + Phosphate [cytosol] + H+ [cytosol] + ARSENOBETAINE [cytosol] | several | - | 1590_._216_._peg_._262 and 1590_._216_._peg_._262 and 1590_._216_._peg_._263 | -
L-methionine S-oxide transport via ABC system | H2O [cytosol] + ATP [cytosol] + L-Methionine S-oxide [extracellular] => ADP [cytosol] + Phosphate [cytosol] + H+ [cytosol] + L-Methionine S-oxide [cytosol] | several | - | (1590_._216_._peg_._1540 or 1590_._216_._peg_._3135) and (1590_._216_._peg_._1541 or 1590_._216_._peg_._3136) | -
Mercury (Hg+2) ABC transporter | H2O [cytosol] + ATP [cytosol] + Hg2+ [cytosol] => ADP [cytosol] + Phosphate [cytosol] + H+ [cytosol] + Hg2+ [extracellular] | several | - | 1590_._216_._peg_._2068 or 1590_._216_._peg_._2347 or 1590_._216_._peg_._365 | -
oligopeptide-transporting ATPase | H2O [cytosol] + ATP [cytosol] + Ala-Leu [extracellular] => ADP [cytosol] + Phosphate [cytosol] + H+ [cytosol] + Ala-Leu [cytosol] | several | 3.6.3.23, 3.A.1.5.- | 1590_._216_._peg_._995 or 1590_._216_._peg_._997 or 1590_._216_._peg_._996 or (1590_._216_._peg_._1848 or 1590_._216_._peg_._1849 or 1590_._216_._peg_._1942 or 1590_._216_._peg_._2793 or 1590_._216_._peg_._2991 or 1590_._216_._peg_._3012 or 1590_._216_._peg_._809 or 1590_._216_._peg_._999) | -
oligopeptide-transporting ATPase | H2O [cytosol] + ATP [cytosol] + gly-asp-L [extracellular] => ADP [cytosol] + Phosphate [cytosol] + H+ [cytosol] + gly-asp-L [cytosol] | several | 3.6.3.23 | 1590_._216_._peg_._995 or 1590_._216_._peg_._997 or 1590_._216_._peg_._996 or (1590_._216_._peg_._1848 or 1590_._216_._peg_._1849 or 1590_._216_._peg_._1942 or 1590_._216_._peg_._2793 or 1590_._216_._peg_._2991 or 1590_._216_._peg_._3012 or 1590_._216_._peg_._809 or 1590_._216_._peg_._999) | -
monosaccharide-transporting ATPase | H2O [cytosol] + ATP [cytosol] + D-Ribose [extracellular] => ADP [cytosol] + Phosphate [cytosol] + H+ [cytosol] + D-Ribose [cytosol] | several | 3.6.3.17 | 1590_._216_._peg_._2968 | -
Hypoxanthine ion-coupled transport | H+ [extracellular] + HYXN [extracellular] <=> H+ [cytosol] + HYXN [cytosol] | several | - | 1590_._216_._peg_._1161 or 1590_._216_._peg_._2853 | -
Crotono-betaine ABC transport | H2O [cytosol] + ATP [cytosol] + crotonobetaine [extracellular] => ADP [cytosol] + Phosphate [cytosol] + H+ [cytosol] + crotonobetaine [cytosol] | several | - | 1590_._216_._peg_._262 and 1590_._216_._peg_._262 and 1590_._216_._peg_._263 | -
Dipeptide transport via ABC system (gly-pro-L) | H2O [cytosol] + ATP [cytosol] + gly-pro-L [extracellular] => ADP [cytosol] + Phosphate [cytosol] + H+ [cytosol] + gly-pro-L [cytosol] | several | 3.A.1.5.- | 1590_._216_._peg_._995 or 1590_._216_._peg_._997 or 1590_._216_._peg_._996 or (1590_._216_._peg_._1848 or 1590_._216_._peg_._1849 or 1590_._216_._peg_._1942 or 1590_._216_._peg_._2793 or 1590_._216_._peg_._2991 or 1590_._216_._peg_._3012 or 1590_._216_._peg_._809 or 1590_._216_._peg_._999) | -
Gly-Leu ABC transporters | H2O [cytosol] + ATP [cytosol] + Gly-Leu [extracellular] => ADP [cytosol] + Phosphate [cytosol] + H+ [cytosol] + Gly-Leu [cytosol] | several | 3.A.1.5.- | 1590_._216_._peg_._995 or 1590_._216_._peg_._997 or 1590_._216_._peg_._996 or (1590_._216_._peg_._1848 or 1590_._216_._peg_._1849 or 1590_._216_._peg_._1942 or 1590_._216_._peg_._2793 or 1590_._216_._peg_._2991 or 1590_._216_._peg_._3012 or 1590_._216_._peg_._809 or 1590_._216_._peg_._999) | -
Biotin ABC transporter | H2O [cytosol] + ATP [cytosol] + BIOT [extracellular] => ADP [cytosol] + Phosphate [cytosol] + H+ [cytosol] + BIOT [cytosol] | several | - | 1590_._216_._peg_._235 | -
ABC-type manganese permease complex | H2O [cytosol] + ATP [cytosol] + Mn2+ [extracellular] => ADP [cytosol] + Phosphate [cytosol] + Mn2+ [cytosol] + H+ [cytosol] | several | 3.6.3.35, 3.A.1.15.-, 7.2.2.c | 1590_._216_._peg_._3329 and 1590_._216_._peg_._3330 and 1590_._216_._peg_._3331 | -
O2 transport via diffusion | O2 [extracellular] <=> O2 [cytosol] | several | - | - | -
Dipeptide transport via ABC system (gly-glu) | H2O [cytosol] + ATP [cytosol] + gly-glu-L [extracellular] => ADP [cytosol] + Phosphate [cytosol] + H+ [cytosol] + gly-glu-L [cytosol] | several | - | 1590_._216_._peg_._995 or 1590_._216_._peg_._997 or 1590_._216_._peg_._996 or (1590_._216_._peg_._1848 or 1590_._216_._peg_._1849 or 1590_._216_._peg_._1942 or 1590_._216_._peg_._2793 or 1590_._216_._peg_._2991 or 1590_._216_._peg_._3012 or 1590_._216_._peg_._809 or 1590_._216_._peg_._999) | -
oligopeptide-transporting ATPase | H2O [cytosol] + ATP [cytosol] + Ala-Gln [extracellular] => ADP [cytosol] + Phosphate [cytosol] + H+ [cytosol] + Ala-Gln [cytosol] | several | 3.6.3.23, 3.A.1.5.- | 1590_._216_._peg_._995 or 1590_._216_._peg_._997 or 1590_._216_._peg_._996 or (1590_._216_._peg_._1848 or 1590_._216_._peg_._1849 or 1590_._216_._peg_._1942 or 1590_._216_._peg_._2793 or 1590_._216_._peg_._2991 or 1590_._216_._peg_._3012 or 1590_._216_._peg_._809 or 1590_._216_._peg_._999) | -
Uracil permease | H+ [extracellular] + Uracil [extracellular] <=> H+ [cytosol] + Uracil [cytosol] | several | 2.A.40.-.- | 1590_._216_._peg_._2338 or 1590_._216_._peg_._1558 | -
ATP phosphohydrolase (polar-amino-acid-importing) | H2O [cytosol] + ATP [cytosol] + L-Glutamine [extracellular] => ADP [cytosol] + Phosphate [cytosol] + L-Glutamine [cytosol] + H+ [cytosol] | several | 3.6.3.21, 7.4.2.1 | 1590_._216_._peg_._2878 | -
Dipeptide transport via ABC system (met-ala) | H2O [cytosol] + ATP [cytosol] + met-L-ala-L [extracellular] => ADP [cytosol] + Phosphate [cytosol] + H+ [cytosol] + met-L-ala-L [cytosol] | several | 3.A.1.5.- | 1590_._216_._peg_._995 or 1590_._216_._peg_._997 or 1590_._216_._peg_._996 or (1590_._216_._peg_._1848 or 1590_._216_._peg_._1849 or 1590_._216_._peg_._1942 or 1590_._216_._peg_._2793 or 1590_._216_._peg_._2991 or 1590_._216_._peg_._3012 or 1590_._216_._peg_._809 or 1590_._216_._peg_._999) | -
Dipeptide transport via ABC system (gly-asn) | H2O [cytosol] + ATP [cytosol] + gly-asn-L [extracellular] => ADP [cytosol] + Phosphate [cytosol] + H+ [cytosol] + gly-asn-L [cytosol] | several | 3.A.1.5.- | 1590_._216_._peg_._995 or 1590_._216_._peg_._997 or 1590_._216_._peg_._996 or (1590_._216_._peg_._1848 or 1590_._216_._peg_._1849 or 1590_._216_._peg_._1942 or 1590_._216_._peg_._2793 or 1590_._216_._peg_._2991 or 1590_._216_._peg_._3012 or 1590_._216_._peg_._809 or 1590_._216_._peg_._999) | -
Potassium uptake | K+ [extracellular] <=> K+ [cytosol] | several | 1.A.1.-.- | 1590_._216_._peg_._1344 | -
oligopeptide-transporting ATPase | H2O [cytosol] + ATP [cytosol] + Ala-His [extracellular] => ADP [cytosol] + Phosphate [cytosol] + H+ [cytosol] + Ala-His [cytosol] | several | 3.6.3.23, 3.A.1.5.- | 1590_._216_._peg_._995 or 1590_._216_._peg_._997 or 1590_._216_._peg_._996 or (1590_._216_._peg_._1848 or 1590_._216_._peg_._1849 or 1590_._216_._peg_._1942 or 1590_._216_._peg_._2793 or 1590_._216_._peg_._2991 or 1590_._216_._peg_._3012 or 1590_._216_._peg_._809 or 1590_._216_._peg_._999) | -
thiamine transport via ABC system | H2O [cytosol] + ATP [cytosol] + Thiamin [extracellular] => ADP [cytosol] + Phosphate [cytosol] + H+ [cytosol] + Thiamin [cytosol] | several | 7.6.2.p | 1590_._216_._peg_._1832 and 1590_._216_._peg_._1833 | -
CO2 transporter via diffusion | CO2 [extracellular] <=> CO2 [cytosol] | several | - | - | -
Octadecanoate transport via proton symport | H+ [extracellular] + ocdca [extracellular] => H+ [cytosol] + ocdca [cytosol] | several | - | - | -
spermidine transport via ABC system | H2O [cytosol] + ATP [cytosol] + Spermidine [extracellular] => ADP [cytosol] + Phosphate [cytosol] + H+ [cytosol] + Spermidine [cytosol] | several | 3.6.3.31 | - | -
calcium transport in/out via proton antiporter | Ca2+ [extracellular] + H+ [cytosol] => Ca2+ [cytosol] + H+ [extracellular] | several | 2.A.19.-.- | - | -
folate transport via proton simport | H+ [extracellular] + Folate [extracellular] => H+ [cytosol] + Folate [cytosol] | several | - | - | -
nonpolar-amino-acid-transporting ATPase | H2O [cytosol] + ATP [cytosol] + L-Isoleucine [extracellular] => ADP [cytosol] + Phosphate [cytosol] + H+ [cytosol] + L-Isoleucine [cytosol] | several | 3.6.3.22 | - | -
nonpolar-amino-acid-transporting ATPase | H2O [cytosol] + ATP [cytosol] + L-Valine [extracellular] => ADP [cytosol] + Phosphate [cytosol] + H+ [cytosol] + L-Valine [cytosol] | several | 3.6.3.22 | - | -
sulfate transport in via proton symport | Sulfate [extracellular] + H+ [extracellular] => Sulfate [cytosol] + H+ [cytosol] | several | 2.A.53.-.- | - | -
ATP-dependent permease AUS1 | Lanosterol [extracellular] => Lanosterol [cytosol] | several | - | - | -
chlorideion transport out via diffusion | Cl- [extracellular] => Cl- [cytosol] | several | - | - | -
Pantothenate sodium symporter | PAN [extracellular] + Na+ [extracellular] => PAN [cytosol] + Na+ [cytosol] | several | - | - | -
Heme transport via ABC system | H2O [cytosol] + ATP [cytosol] + Heme [extracellular] => ADP [cytosol] + Phosphate [cytosol] + Heme [cytosol] + H+ [cytosol] | several | - | - | -
Menaquinone transport | Menaquinone 7 [extracellular] => Menaquinone 7 [cytosol] | several | - | - | -
NMN permease | Nicotinamide ribonucleotide [extracellular] => Nicotinamide ribonucleotide [cytosol] | several | - | - | -
Copper transport via ABC system | H2O [cytosol] + ATP [cytosol] + Cu2+ [extracellular] => ADP [cytosol] + Phosphate [cytosol] + Cu2+ [cytosol] + H+ [cytosol] | several | - | 1590_._216_._peg_._2068 or 1590_._216_._peg_._2347 or 1590_._216_._peg_._365 | -
Copper-transporting ATPase | H2O [cytosol] + ATP [cytosol] + Cu2+ [cytosol] => ADP [cytosol] + Phosphate [cytosol] + Cu2+ [extracellular] + H+ [cytosol] | several | 3.6.3.-, 3.6.3.4, 3.A.3.-.- | 1590_._216_._peg_._2068 or 1590_._216_._peg_._2347 or 1590_._216_._peg_._365 | -
NADH dehydrogenase (menaquinone-8 & 2 protons) | NADH [cytosol] + 3 H+ [cytosol] + Menaquinone 8 [cytosol] => NAD [cytosol] + 2 H+ [extracellular] + Menaquinol 8 [cytosol] | several | 1.6.5.3 | 1590_._216_._peg_._2664 | -
cytochrome oxidase bd (menaquinol-8: 2 protons) | 0.5 O2 [cytosol] + 2 H+ [cytosol] + Menaquinol 8 [cytosol] => H2O [cytosol] + 2 H+ [extracellular] + Menaquinone 8 [cytosol] | several | - | 1590_._216_._peg_._3307 or 1590_._216_._peg_._3306 | -
Mg2+-importing ATPase | H2O [cytosol] + ATP [cytosol] + Mg [extracellular] => ADP [cytosol] + Phosphate [cytosol] + H+ [cytosol] + Mg [cytosol] | several | 3.6.3.2, 7.2.2.m | - | -
magnesium transport in/out via permease (no H+) | Mg [cytosol] <=> Mg [extracellular] | several | 1.A.35.-.- | 1590_._216_._peg_._663 | -